Transport between c and ce in Rhodotorula toruloides NP11
Subsystem of Rhodosporidium toruloides-GEM_v1.3.0 (SysBioChalmers/MESBcourse), a genome-scale metabolic model of Rhodotorula toruloides NP11. It holds 4 reactions.
The model file names no subsystems; reactions are grouped by the subsystem or pathway that their identifiers have in BiGG, VMH, KEGG or MetaCyc, so a group may be only a fragment of its pathway.

- linoleate [cytoplasm] → linoleate [cell envelope]. linoleate transport, cytoplasm-cell envelope, no gene assigned.
- linoleate [cell envelope] → linoleate [cytoplasm]. linoleate transport, cytoplasm-cell envelope (reversible), no gene assigned.
- linolenate [cytoplasm] → linolenate [cell envelope]. linolenate transport, cytoplasm-cell envelope, no gene assigned.
- linolenate [cell envelope] → linolenate [cytoplasm]. linolenate transport, cytoplasm-cell envelope (reversible), no gene assigned.